A KEGG organism pathway
Organism: Thiorhodovibrio litoralis (Prokaryotes > Bacteria > other Gammaproteobacteria > Thiorhodovibrio) (part 6 of 7)
Derived from the reference map by orthology, which does not show that the pathway is active here.

[Further reactions]
  Ammonia <=> Hydroxylamine. Ammonia + NAD+ + H2O <=> Hydroxylamine + NADH + H+ (R00143, EC 1.7.99.1). Catalysed by hydroxylamine reductase: hcp_1 (Thiosp_01683), hcp_2 (Thiosp_02885), hcp_3 (Thiosp_03355).
  L-Aspartate <=> D-Aspartate (R00491, EC 5.1.1.13). Catalysed by aspartate racemase: Thiosp_00867.
  Acetate <=> Acetyl adenylate. ATP + Acetate <=> Diphosphate + Acetyl adenylate (R00316, EC 6.2.1.1). Catalysed by acetyl-CoA synthetase: acsA.
  Acetyl adenylate <=> Acetyl-CoA. Acetyl adenylate + CoA <=> AMP + Acetyl-CoA (R00236, EC 6.2.1.1). Catalysed by acetyl-CoA synthetase: acsA.
  Acetyl phosphate <=> Acetate. Acetyl phosphate + H2O <=> Acetate + Orthophosphate (R00317, EC 3.6.1.7). Catalysed by acylphosphatase: acyP (Thiosp_01374).
  L-Cysteate <=> 3-Sulfopyruvate. L-Cysteate + 2-Oxoglutarate <=> 3-Sulfopyruvate + L-Glutamate (R02433, EC 2.6.1.1). Catalysed by aspartate aminotransferase: Thiosp_01184.
  Pyruvate <=> D-Alanine. D-Alanine + 2-Oxoglutarate <=> Pyruvate + D-Glutamate (R01148, EC 2.6.1.21). Catalysed by D-alanine transaminase: dat.
  D-Alanine <=> D-Alanyl-D-alanine. ATP + 2 D-Alanine <=> ADP + Orthophosphate + D-Alanyl-D-alanine (R01150, EC 6.3.2.4). Catalysed by D-alanine-D-alanine ligase: ddl (Thiosp_04636).
  Pyruvate <=> D-Alanine. D-Amino acid + Pyruvate <=> 2-Oxo acid + D-Alanine (R01344, EC 2.6.1.21). Catalysed by D-alanine transaminase: dat.
  Pyruvate <=> Mercaptopyruvate. Mercaptopyruvate + Thioredoxin <=> Hydrogen sulfide + Pyruvate + Thioredoxin disulfide (R03105, EC 2.8.1.2). Catalysed by thiosulfate/3-mercaptopyruvate sulfurtransferase: Thiosp_03786.
  Pyruvate <=> Acetate. Pyruvate + Ubiquinone + H2O <=> Acetate + Ubiquinol + CO2 (R03145, EC 1.2.5.1). Catalysed by pyruvate dehydrogenase (quinone): poxB (Thiosp_03137).
  3-Sulfinylpyruvate <=> 3-Sulfino-L-alanine. 3-Sulfino-L-alanine + 2-Oxoglutarate <=> 3-Sulfinylpyruvate + L-Glutamate (R02619, EC 2.6.1.1). Catalysed by aspartate aminotransferase: Thiosp_01184.
  3-Sulfino-L-alanine <=> Hypotaurine. 3-Sulfino-L-alanine <=> Hypotaurine + CO2 (R02466, EC 4.1.1.15). Catalysed by glutamate decarboxylase: gadB.
  Taurine <=> L-Cysteate. L-Cysteate <=> Taurine + CO2 (R01682, EC 4.1.1.15). Catalysed by glutamate decarboxylase: gadB.
  Mercaptopyruvate <=> L-Cysteine. L-Cysteine + 2-Oxoglutarate <=> Mercaptopyruvate + Glutamate (R00896, EC 2.6.1.1). Catalysed by aspartate aminotransferase: Thiosp_01184.
  Phosphoenolpyruvate <=> Pyruvate. Nucleoside triphosphate + Pyruvate <=> NDP + Phosphoenolpyruvate (R02320, EC 2.7.1.40). Catalysed by pyruvate kinase: pykA, pyk.
  Oxaloacetate <=> L-Aspartate. L-Aspartate + H2O + Oxygen <=> Oxaloacetate + Ammonia + Hydrogen peroxide (R00357, EC 1.4.3.16). Catalysed by L-aspartate oxidase: nadB.
  Oxaloacetate <=> Pyruvate. Oxaloacetate + 2 Sodium cation <=> Pyruvate + CO2 + 2 Sodium cation (R12212, EC 7.2.4.2). Catalysed by oxaloacetate decarboxylase (Na+ extruding) subunit alpha: Thiosp_03769; oxaloacetate decarboxylase (Na+ extruding) subunit gamma: Thiosp_03770; carboxybiotin decarboxylase: gcdB (Thiosp_03768).
  Glycine <=> N,N-Dimethylglycine. 2 S-Adenosyl-L-methionine + Glycine <=> 2 S-Adenosyl-L-homocysteine + N,N-Dimethylglycine (R10060, EC 2.1.1.156). Catalysed by glycine/sarcosine N-methyltransferase: Thiosp_00206.
  Glyoxylate <=> Glycolate. Glycolate + NAD+ <=> Glyoxylate + NADH + H+ (R00717, EC 1.1.1.29). Catalysed by glycerate dehydrogenase: hprA_1.
  2-Oxoglutarate <=> Succinyl-CoA. 2-Oxoglutarate + CoA + NAD+ <=> Succinyl-CoA + CO2 + NADH + H+ (R08549, EC 1.2.1.105). Catalysed by 2-oxoglutarate dehydrogenase E1 component: sucA; dihydrolipoyl dehydrogenase: lpdA; 2-oxoglutarate dehydrogenase E2 component (dihydrolipoamide succinyltransferase): sucB.
  5'-Methylthioadenosine <=> 5'-S-Methyl-5'-thioinosine. 5'-Methylthioadenosine + H2O <=> 5'-S-Methyl-5'-thioinosine + Ammonia (R09660, EC 3.5.4.31). Catalysed by 5-methylthioadenosine/S-adenosylhomocysteine deaminase: mtaD (Thiosp_01831).
  5'-S-Methyl-5'-thioinosine <=> S-Methyl-5-thio-D-ribose 1-phosphate. 5'-S-Methyl-5'-thioinosine + Orthophosphate <=> Hypoxanthine + S-Methyl-5-thio-D-ribose 1-phosphate (R09668, EC 2.4.2.44). Catalysed by 5'-methylthioinosine phosphorylase: Thiosp_00877.
  (S)-3-Hydroxyisobutyrate <=> (S)-Methylmalonate semialdehyde. (S)-3-Hydroxyisobutyrate + NAD+ <=> (S)-Methylmalonate semialdehyde + NADH + H+ (R05066, EC 1.1.1.31). Catalysed by 3-hydroxyisobutyrate dehydrogenase: glxR (Thiosp_02788).
  Phosphatidylcholine <=> Phosphatidate. Phosphatidylcholine + H2O <=> Phosphatidate + Choline (R01310, EC 3.1.4.4). Catalysed by phospholipase D1/2: ydjZ (Thiosp_02495).
  Phenylpyruvate <=> 2-Hydroxy-3-phenylpropenoate (R01378, EC 5.3.2.1). Catalysed by phenylpyruvate tautomerase: Thiosp_04390.
  D-Phenylalanine <=> Phenylpyruvate. D-Phenylalanine + 2-Oxoglutarate <=> Phenylpyruvate + D-Glutamate (R01582, EC 2.6.1.21). Catalysed by D-alanine transaminase: dat.
  L-Phenylalanine <=> 2-Phenylacetamide. L-Phenylalanine + Oxygen <=> 2-Phenylacetamide + CO2 (R00698, EC 1.11.1.21). Catalysed by catalase-peroxidase: katG_1 (Thiosp_03123), katG_3 (Thiosp_03162).
  3-(4-Hydroxyphenyl)pyruvate <=> 2-Hydroxy-3-(4-hydroxyphenyl)propenoate (R03342, EC 5.3.2.1). Catalysed by phenylpyruvate tautomerase: Thiosp_04390.
  4-Coumaryl alcohol <=> p-Hydroxyphenyl lignin (R04007, EC 1.11.1.21). Catalysed by catalase-peroxidase: katG_1, katG_3.
  Coniferyl alcohol <=> Guaiacyl lignin (R02596, EC 1.11.1.21). Catalysed by catalase-peroxidase: katG_1, katG_3.
  Sinapyl alcohol <=> Syringyl lignin (R03919, EC 1.11.1.21). Catalysed by catalase-peroxidase: katG_1, katG_3.
  Itaconate <=> Itaconyl-CoA. ATP + Itaconate + CoA <=> ADP + Orthophosphate + Itaconyl-CoA (R02404, EC 6.2.1.5). Catalysed by succinyl-CoA synthetase alpha subunit: sucD; succinyl-CoA synthetase beta subunit: sucC.
  D-Fructose 6-phosphate <=> D-Fructose 1,6-bisphosphate. Diphosphate + D-Fructose 6-phosphate <=> Orthophosphate + D-Fructose 1,6-bisphosphate (R00764, EC 2.7.1.90). Catalysed by ATP-dependent phosphofructokinase / diphosphate-dependent phosphofructokinase: pfp.
  D-Ribulose 5-phosphate <=> D-Ribulose. ATP + D-Ribulose <=> ADP + D-Ribulose 5-phosphate (R01526, EC 2.7.1.47). Catalysed by D-ribulokinase: xylB (Thiosp_04226).
  GTP <=> GMP. GTP + H2O <=> GMP + Diphosphate (R00426, EC 3.6.1.9). Catalysed by nucleoside triphosphate diphosphatase: mazG.
  GTP <=> Guanosine 3'-diphosphate 5'-triphosphate. ATP + GTP <=> AMP + Guanosine 3'-diphosphate 5'-triphosphate (R00429, EC 2.7.6.5). Catalysed by GTP pyrophosphokinase: relA (Thiosp_00361); GTP diphosphokinase / guanosine-3',5'-bis(diphosphate) 3'-diphosphatase: spoT (Thiosp_00600).
  Guanosine 3'-diphosphate 5'-triphosphate <=> Guanosine 3',5'-bis(diphosphate). Guanosine 3'-diphosphate 5'-triphosphate + H2O <=> Guanosine 3',5'-bis(diphosphate) + Orthophosphate (R03409, EC 3.6.1.11, 3.6.1.40). Catalysed by exopolyphosphatase / guanosine-5'-triphosphate,3'-diphosphate pyrophosphatase: ppx (Thiosp_01633).
  Guanosine 3',5'-bis(diphosphate) <=> GDP. Guanosine 3',5'-bis(diphosphate) + H2O <=> GDP + Diphosphate (R00336, EC 3.1.7.2). Catalysed by GTP diphosphokinase / guanosine-3',5'-bis(diphosphate) 3'-diphosphatase: spoT.
  GDP <=> GTP. GTP + Pyruvate <=> GDP + Phosphoenolpyruvate (R00430, EC 2.7.1.40). Catalysed by pyruvate kinase: pykA, pyk.
  GTP <=> 3',5'-Cyclic GMP. GTP <=> 3',5'-Cyclic GMP + Diphosphate (R00434, EC 4.6.1.1). Catalysed by adenylate cyclase: Thiosp_01074.
  Guanine <=> GMP. GMP + Diphosphate <=> Guanine + 5-Phospho-alpha-D-ribose 1-diphosphate (R01229, EC 2.4.2.8). Catalysed by hypoxanthine phosphoribosyltransferase: hpt (Thiosp_00875).
  Xanthine <=> Xanthosine 5'-phosphate. Xanthosine 5'-phosphate + Diphosphate <=> Xanthine + 5-Phospho-alpha-D-ribose 1-diphosphate (R02142, EC 2.4.2.8). Catalysed by hypoxanthine phosphoribosyltransferase: hpt.
  Xanthosine 5'-phosphate <=> Xanthosine. Xanthosine 5'-phosphate + H2O <=> Xanthosine + Orthophosphate (R02719, EC 3.1.3.5). Catalysed by 5'-nucleotidase: Thiosp_04464; 5'/3'-nucleotidase: surE; 5'-nucleotidase / UDP-sugar diphosphatase: yfkN_1, yfkN_2, yfkN_4.
  dGTP <=> dGMP. dGTP + H2O <=> dGMP + Diphosphate (R01855, EC 3.6.1.-). Catalysed by XTP/dITP diphosphohydrolase: rdgB (Thiosp_00606).
  Deoxyguanosine <=> dGMP. dGMP + H2O <=> Deoxyguanosine + Orthophosphate (R01968, EC 3.1.3.5). Catalysed by 5'-nucleotidase: Thiosp_04464; 5'/3'-nucleotidase: surE; 5'-nucleotidase / UDP-sugar diphosphatase: yfkN_1, yfkN_2, yfkN_4.
  GTP <=> dGTP. GTP + Formate <=> dGTP + CO2 + H2O (R11633, EC 1.1.98.6). Catalysed by ribonucleoside-triphosphate reductase (formate): nrdD (Thiosp_00351).
  Dihydrofolate <=> Folate. Dihydrofolate + NAD+ <=> Folate + NADH + H+ (R02235, EC 1.5.1.3). Catalysed by dihydrofolate reductase: dhfrIII.
  Folate <=> Tetrahydrofolate. Tetrahydrofolate + 2 NAD+ <=> Folate + 2 NADH + 2 H+ (R00937, EC 1.5.1.3). Catalysed by dihydrofolate reductase: dhfrIII.
  Tetrahydrofolate <=> 10-Formyltetrahydrofolate. 10-Formyltetrahydrofolate + H2O <=> Formate + Tetrahydrofolate (R00944, EC 3.5.1.10). Catalysed by formyltetrahydrofolate deformylase: purU (Thiosp_02222).
  Folinic acid <=> 5,10-Methenyltetrahydrofolate. ATP + Folinic acid + H+ <=> ADP + Orthophosphate + 5,10-Methenyltetrahydrofolate (R02301, EC 6.3.3.2). Catalysed by 5-formyltetrahydrofolate cyclo-ligase: Thiosp_02835.
  Tetrahydrofolate <=> 10-Formyltetrahydrofolate. L-Methionyl-tRNA + 10-Formyltetrahydrofolate <=> Tetrahydrofolate + N-Formylmethionyl-tRNA (R03940, EC 2.1.2.9). Catalysed by methionyl-tRNA formyltransferase: fmt (Thiosp_03609).
  Tetrahydrofolate <=> 5,10-Methenyltetrahydrofolate. 5'-Phosphoribosylglycinamide + 5,10-Methenyltetrahydrofolate + H2O <=> 5'-Phosphoribosyl-N-formylglycinamide + Tetrahydrofolate (R04326, EC 2.1.2.2). Catalysed by phosphoribosylglycinamide formyltransferase 1: purN.
  Folate <=> Tetrahydrofolate. Tetrahydrofolate + 2 NADP+ <=> Folate + 2 NADPH + 2 H+ (R00940, EC 1.5.1.3). Catalysed by dihydrofolate reductase: dhfrIII.
  Dihydrofolate <=> Folate. Dihydrofolate + NADP+ <=> Folate + NADPH + H+ (R02236, EC 1.5.1.3). Catalysed by dihydrofolate reductase: dhfrIII.
  L-Methionine <=> Methanethiol. O-Acetyl-L-homoserine + Methanethiol <=> L-Methionine + Acetate (R00651, EC 2.5.1.49). Catalysed by O-acetylhomoserine (thiol)-lyase: mdeA (Thiosp_00644).
  Thiosulfate <=> Sulfite. Thiosulfate + Cyanide ion <=> Sulfite + Thiocyanate (R01931, EC 2.8.1.1). Catalysed by thiosulfate/3-mercaptopyruvate sulfurtransferase: Thiosp_03786.
  P1,P4-Bis(5'-adenosyl)tetraphosphate <=> ADP. P1,P4-Bis(5'-adenosyl)tetraphosphate + H2O <=> 2 ADP (R00125, EC 3.6.1.41). Catalysed by bis(5'-nucleosyl)-tetraphosphatase (symmetrical): apaH (Thiosp_02798).
  Adenosine <=> Adenine. Adenosine + Orthophosphate <=> Adenine + alpha-D-Ribose 1-phosphate (R01561, EC 2.4.2.1). Catalysed by purine-nucleoside/S-methyl-5'-thioadenosine phosphorylase / adenosine deaminase: yfiH.
  ATP <=> AMP. ATP + H2O <=> AMP + Diphosphate (R00087, EC 3.6.1.9). Catalysed by nucleoside triphosphate diphosphatase: mazG.
  ATP <=> 3',5'-Cyclic AMP. ATP <=> 3',5'-Cyclic AMP + Diphosphate (R00089, EC 4.6.1.1). Catalysed by adenylate cyclase: Thiosp_01074.
  dATP <=> dADP. dATP + Pyruvate <=> dADP + Phosphoenolpyruvate (R01138, EC 2.7.1.40). Catalysed by pyruvate kinase: pykA, pyk.
  dADP <=> dAMP. ATP + dAMP <=> ADP + dADP (R01547, EC 2.7.4.3). Catalysed by adenylate kinase: adk.
  dAMP <=> Deoxyadenosine. dAMP + H2O <=> Deoxyadenosine + Orthophosphate (R02088, EC 3.1.3.5). Catalysed by 5'-nucleotidase: Thiosp_04464; 5'/3'-nucleotidase: surE; 5'-nucleotidase / UDP-sugar diphosphatase: yfkN_1, yfkN_2, yfkN_4.
  ATP <=> dATP. ATP + Formate <=> dATP + CO2 + H2O (R11634, EC 1.1.98.6). Catalysed by ribonucleoside-triphosphate reductase (formate): nrdD.
  Sulfur <=> Hydrogen sulfide. 4 Sulfur + 4 H2O + Oxygen <=> 2 Hydrogen sulfide + 2 Sulfite (R07365, EC 1.13.11.55). Catalysed by sulfur oxygenase/reductase: Thiosp_00861.
  Sulfite <=> Sulfate. Sulfite + Quinone + H2O <=> Sulfate + Hydroquinone (R11487, EC 1.8.5.6). Catalysed by sulfite dehydrogenase (quinone) subunit SoeA: soeA (Thiosp_01600); sulfite dehydrogenase (quinone) subunit SoeB: soeB (Thiosp_01601); sulfite dehydrogenase (quinone) subunit SoeC: soeC (Thiosp_01602).
  Phytyl diphosphate <=> Geranylgeranyl diphosphate. Geranylgeranyl diphosphate + 3 H+ + 3 NADPH <=> Phytyl diphosphate + 3 NADP+ (R02063, EC 1.3.1.83). Catalysed by geranylgeranyl diphosphate/geranylgeranyl-bacteriochlorophyllide a reductase: bchP (Thiosp_04088).
  IMP <=> Hypoxanthine. IMP + Diphosphate <=> Hypoxanthine + 5-Phospho-alpha-D-ribose 1-diphosphate (R01132, EC 2.4.2.8). Catalysed by hypoxanthine phosphoribosyltransferase: hpt.
  IMP <=> GMP. IMP + Ammonia + NADP+ <=> GMP + NADPH + H+ (R01134, EC 1.7.1.7). Catalysed by GMP reductase: guaC (Thiosp_00686).
  all-trans-Neurosporene <=> Chloroxanthin. all-trans-Neurosporene + H2O <=> Chloroxanthin (R07532, EC 4.2.1.131). Catalysed by carotenoid 1,2-hydratase: crtC.
  Chloroxanthin <=> 3,4-Dihydrospheroidene. Chloroxanthin + S-Adenosyl-L-methionine <=> 3,4-Dihydrospheroidene + S-Adenosyl-L-homocysteine (R07533, EC 2.1.1.210). Catalysed by demethylspheroidene O-methyltransferase: crtF.
  Chloroxanthin <=> Demethylspheroidene (R07534, EC 1.3.99.27). Catalysed by 1-hydroxycarotenoid 3,4-desaturase: crtD.
  Demethylspheroidene <=> Spheroidene. Demethylspheroidene + S-Adenosyl-L-methionine <=> Spheroidene + S-Adenosyl-L-homocysteine (R07535, EC 2.1.1.210). Catalysed by demethylspheroidene O-methyltransferase: crtF.
  Spheroidene <=> Hydroxyspheroidene. Spheroidene + H2O <=> Hydroxyspheroidene (R07536, EC 4.2.1.131). Catalysed by carotenoid 1,2-hydratase: crtC.
  Spheroidenone <=> Hydroxyspheroidenone. Spheroidenone + H2O <=> Hydroxyspheroidenone (R07539, EC 4.2.1.131). Catalysed by carotenoid 1,2-hydratase: crtC.
  Dimethylallyl diphosphate <=> tRNA containing 6-isopentenyladenosine. Dimethylallyl diphosphate + tRNA adenine <=> Diphosphate + tRNA containing 6-isopentenyladenosine (R01122, EC 2.5.1.75). Catalysed by tRNA dimethylallyltransferase: miaA (Thiosp_03778).
  D-Fructose <=> D-Fructose 6-phosphate. ATP + D-Fructose <=> ADP + D-Fructose 6-phosphate (R00760, EC 2.7.1.4). Catalysed by fructokinase: kdgK (Thiosp_00204).
  D-Fructose 1-phosphate <=> Glycerone phosphate. D-Fructose 1-phosphate <=> Glycerone phosphate + D-Glyceraldehyde (R02568, EC 4.1.2.13). Catalysed by fructose-bisphosphate aldolase, class II: fda.
  D-Mannose <=> D-Mannose 6-phosphate. Protein N(pi)-phospho-L-histidine + D-Mannose <=> Protein histidine + D-Mannose 6-phosphate (R02630, EC 2.7.1.191). Catalysed by mannose PTS system EIIA component: manX (Thiosp_04355).
  beta-D-Glucose <=> beta-D-Glucose 6-phosphate. ATP + beta-D-Glucose <=> ADP + beta-D-Glucose 6-phosphate (R01600, EC 2.7.1.2). Catalysed by glucokinase: glk.
  CTP <=> CMP. CTP + H2O <=> CMP + Diphosphate (R00515, EC 3.6.1.9, 3.6.1.-). Catalysed by nucleoside triphosphate diphosphatase: mazG; nucleoside triphosphate pyrophosphatase: yhdE (Thiosp_01818).
  CMP <=> Cytidine. CMP + H2O <=> Cytidine + Orthophosphate (R00511, EC 3.1.3.5). Catalysed by 5'-nucleotidase: Thiosp_04464; 5'/3'-nucleotidase: surE; 5'-nucleotidase / UDP-sugar diphosphatase: yfkN_1, yfkN_2, yfkN_4.
  CDP <=> CMP. ATP + CMP <=> ADP + CDP (R00512, EC 2.7.4.25). Catalysed by CMP/dCMP kinase: cmk (Thiosp_01538).
  dCTP <=> dUTP. dCTP + H2O <=> dUTP + Ammonia (R02325, EC 3.5.4.13). Catalysed by dCTP deaminase: dcd (Thiosp_00701).
  dUDP <=> dUMP. ATP + dUMP <=> ADP + dUDP (R02098, EC 2.7.4.9). Catalysed by dTMP kinase: tmk.
  dUTP <=> UTP. UTP + Formate <=> dUTP + CO2 + H2O (R11635, EC 1.1.98.6). Catalysed by ribonucleoside-triphosphate reductase (formate): nrdD.
  CTP <=> dCTP. CTP + Formate <=> dCTP + CO2 + H2O (R11636, EC 1.1.98.6). Catalysed by ribonucleoside-triphosphate reductase (formate): nrdD.
  Glutaconyl-1-CoA <=> Crotonoyl-CoA. Glutaconyl-1-CoA <=> Crotonoyl-CoA + CO2 (R03028, EC 1.3.8.6, 7.2.4.5). Catalysed by carboxybiotin decarboxylase: gcdB.
  D-Lysine <=> 6-Amino-2-oxohexanoate. D-Lysine + 2-Oxo acid <=> 6-Amino-2-oxohexanoate + D-Amino acid (R02851, EC 2.6.1.21). Catalysed by D-alanine transaminase: dat.
  L-Serine <=> 5,10-Methylenetetrahydromethanopterin. L-Serine + 5,6,7,8-Tetrahydromethanopterin <=> 5,10-Methylenetetrahydromethanopterin + Glycine + H2O (R09099, EC 2.1.2.1). Catalysed by glycine hydroxymethyltransferase: glyA2.
  Chitobiose <=> N-Acetyl-D-glucosamine. Chitobiose + H2O <=> 2 N-Acetyl-D-glucosamine (R00022, EC 3.2.1.52). Catalysed by beta-N-acetylhexosaminidase: nagZ (Thiosp_00874).
  Uroporphyrinogen I <=> Coproporphyrinogen I. Uroporphyrinogen I <=> Coproporphyrinogen I + 4 CO2 (R04972, EC 4.1.1.37). Catalysed by uroporphyrinogen decarboxylase: hemE_1.
  Protoporphyrin <=> Magnesium protoporphyrin. ATP + Protoporphyrin + Magnesium cation + H2O <=> ADP + Orthophosphate + Magnesium protoporphyrin + 2 H+ (R03877, EC 6.6.1.1). Catalysed by magnesium chelatase subunit H: bchH (Thiosp_00714); magnesium chelatase subunit D: bchD (Thiosp_01785); magnesium chelatase subunit I: bchI (Thiosp_01786).
  Magnesium protoporphyrin <=> Magnesium protoporphyrin monomethyl ester. S-Adenosyl-L-methionine + Magnesium protoporphyrin <=> S-Adenosyl-L-homocysteine + Magnesium protoporphyrin monomethyl ester (R04237, EC 2.1.1.11). Catalysed by magnesium-protoporphyrin O-methyltransferase: bchM (Thiosp_00716).
  Divinylprotochlorophyllide <=> Protochlorophyllide. Divinylprotochlorophyllide + 2 H+ <=> Protochlorophyllide (R06271). Catalysed by divinyl protochlorophyllide a 8-vinyl-reductase: bchJ (Thiosp_00724).
  Chlorophyllide <=> Chlorophyll a. Chlorophyllide + Phytyl diphosphate <=> Chlorophyll a + Diphosphate (R06284, EC 2.5.1.62). Catalysed by chlorophyll/bacteriochlorophyll a synthase: bchG (Thiosp_04087).
  Protochlorophyllide <=> Chlorophyllide. Chlorophyllide + Oxidized ferredoxin + 2 ADP + 2 Orthophosphate <=> Protochlorophyllide + Reduced ferredoxin + 2 ATP + 2 H2O (R06282, EC 1.3.7.7). Catalysed by light-independent protochlorophyllide reductase subunit L: bchL (Thiosp_00715); light-independent protochlorophyllide reductase subunit N: bchN (Thiosp_04084); light-independent protochlorophyllide reductase subunit B: bchB (Thiosp_04083).
  Divinylprotochlorophyllide <=> Protochlorophyllide. Protochlorophyllide + 2 Oxidized ferredoxin <=> Divinylprotochlorophyllide + 2 Reduced ferredoxin + 2 H+ (R11519, EC 1.3.7.13). Catalysed by 3,8-divinyl protochlorophyllide a 8-vinyl-reductase (ferredoxin): Thiosp_02229.
  Hydroxyproline <=> L-1-Pyrroline-3-hydroxy-5-carboxylate. Hydroxyproline + NAD+ <=> L-1-Pyrroline-3-hydroxy-5-carboxylate + NADH + H+ (R03291, EC 1.5.1.2). Catalysed by pyrroline-5-carboxylate reductase: proC.
  Hydroxyproline <=> L-1-Pyrroline-3-hydroxy-5-carboxylate. Hydroxyproline + NADP+ <=> L-1-Pyrroline-3-hydroxy-5-carboxylate + NADPH + H+ (R03293, EC 1.5.1.2). Catalysed by pyrroline-5-carboxylate reductase: proC.
  alpha-D-Ribose 1-phosphate <=> D-Ribose 5-phosphate (R01057, EC 5.4.2.2). Catalysed by phosphoglucomutase: pgm; phosphomannomutase / phosphoglucomutase: algC.
  UMP <=> UTP. UTP + H2O <=> UMP + Diphosphate (R00662, EC 3.6.1.9, 3.6.1.-). Catalysed by nucleoside triphosphate diphosphatase: mazG; nucleoside triphosphate pyrophosphatase: yhdE.
  UMP <=> Uridine. UMP + H2O <=> Uridine + Orthophosphate (R00963, EC 3.1.3.5). Catalysed by 5'-nucleotidase: Thiosp_04464; 5'/3'-nucleotidase: surE; 5'-nucleotidase / UDP-sugar diphosphatase: yfkN_1, yfkN_2, yfkN_4.
  UMP <=> Uracil. UMP + Diphosphate <=> Uracil + 5-Phospho-alpha-D-ribose 1-diphosphate (R00966, EC 2.4.2.9). Catalysed by pyrimidine operon attenuation protein / uracil phosphoribosyltransferase: pyrR (Thiosp_04279).
  Riboflavin <=> FMN. FMN + H2O <=> Riboflavin + Orthophosphate (R00548, EC 3.1.3.102, 3.1.3.2). Catalysed by acid phosphatase (class A): phoC (Thiosp_01972); FMN hydrolase / 5-amino-6-(5-phospho-D-ribitylamino)uracil phosphatase: yigB.
  Thiamin diphosphate <=> Thiamin monophosphate. Thiamin diphosphate + H2O <=> Thiamin monophosphate + Orthophosphate (R00615, EC 3.6.1.-). Catalysed by ribosome biogenesis GTPase / thiamine phosphate phosphatase: rsgA_1, rsgA_2.
  Thiamin diphosphate <=> Thiamin triphosphate. Thiamin diphosphate + ADP <=> Thiamin triphosphate + AMP (R11319, EC 2.7.4.3). Catalysed by adenylate kinase: adk.
  Inositol 1-phosphate <=> myo-Inositol. Inositol 1-phosphate + H2O <=> myo-Inositol + Orthophosphate (R01185, EC 3.1.3.25). Catalysed by myo-inositol-1(or 4)-monophosphatase: suhB_1, suhB_2.
  Menaquinone <=> Menaquinol. Menaquinone + H+ + NADH <=> Menaquinol + NAD+ (R02964, EC 1.6.5.2). Catalysed by NAD(P)H dehydrogenase (quinone): Thiosp_04313.
  2-Polyprenyl-6-methoxyphenol <=> 2-Polyprenyl-6-methoxy-1,4-benzoquinone. 2-Polyprenyl-6-methoxyphenol + Oxygen <=> 2-Polyprenyl-6-methoxy-1,4-benzoquinone + H2O (R08773, EC 1.14.13.-). Catalysed by 2-octaprenyl-6-methoxyphenol hydroxylase: ubiH.
  2-Polyprenyl-6-methoxy-1,4-benzoquinone <=> 2-Polyprenyl-3-methyl-6-methoxy-1,4-benzoquinone. 2-Polyprenyl-6-methoxy-1,4-benzoquinone + S-Adenosyl-L-methionine <=> 2-Polyprenyl-3-methyl-6-methoxy-1,4-benzoquinone + S-Adenosyl-L-homocysteine (R08774). Catalysed by demethylmenaquinone methyltransferase / 2-methoxy-6-polyprenyl-1,4-benzoquinol methylase: ubiE_2.
  2-Polyprenyl-3-methyl-6-methoxy-1,4-benzoquinone <=> 2-Polyprenyl-3-methyl-5-hydroxy-6-methoxy-1,4-benzoquinone. 2-Polyprenyl-3-methyl-6-methoxy-1,4-benzoquinone + Reduced acceptor + Oxygen <=> 2-Polyprenyl-3-methyl-5-hydroxy-6-methoxy-1,4-benzoquinone + Acceptor + H2O (R08775, EC 1.14.13.-). Catalysed by 3-demethoxyubiquinol 3-hydroxylase: ubiF; 3-demethoxyubiquinol 3-hydroxylase: coq7.
  Links Ubiquinol and Ubiquinone. 2 Ubiquinol + Oxygen + 4 H+ <=> 2 Ubiquinone + 2 H2O + 4 H+ (R11325, EC 7.1.1.7). Catalysed by cytochrome bd ubiquinol oxidase subunit I: cydA (Thiosp_02771); cytochrome bd ubiquinol oxidase subunit II: cydB (Thiosp_02772).
  meso-2,6-Diaminoheptanedioate <=> UDP-N-acetylmuramoyl-L-alanyl-gamma-D-glutamyl-meso-2,6-diaminopimelate. ATP + UDP-N-acetylmuramoyl-L-alanyl-D-glutamate + meso-2,6-Diaminoheptanedioate <=> ADP + Orthophosphate + UDP-N-acetylmuramoyl-L-alanyl-gamma-D-glutamyl-meso-2,6-diaminopimelate (R02788, EC 6.3.2.13). Catalysed by UDP-N-acetylmuramoyl-L-alanyl-D-glutamate--2,6-diaminopimelate ligase: murE (Thiosp_04644).
  UDP-N-acetylmuramoyl-L-alanyl-gamma-D-glutamyl-meso-2,6-diaminopimelate <=> UDP-N-acetylmuramoyl-L-alanyl-D-glutamyl-6-carboxy-L-lysyl-D-alanyl-D-alanine. ATP + UDP-N-acetylmuramoyl-L-alanyl-gamma-D-glutamyl-meso-2,6-diaminopimelate + D-Alanyl-D-alanine <=> ADP + Orthophosphate + UDP-N-acetylmuramoyl-L-alanyl-D-glutamyl-6-carboxy-L-lysyl-D-alanyl-D-alanine (R04617, EC 6.3.2.10). Catalysed by UDP-N-acetylmuramoyl-tripeptide--D-alanyl-D-alanine ligase: murF (Thiosp_04643).
  UDP-N-acetylmuramoyl-L-alanyl-D-glutamyl-6-carboxy-L-lysyl-D-alanyl-D-alanine <=> Undecaprenyl-diphospho-N-acetylmuramoyl-L-alanyl-D-glutamyl-meso-2,6-diaminopimeloyl-D-alanyl-D-alanine. UDP-N-acetylmuramoyl-L-alanyl-D-glutamyl-6-carboxy-L-lysyl-D-alanyl-D-alanine + di-trans,poly-cis-Undecaprenyl phosphate <=> UMP + Undecaprenyl-diphospho-N-acetylmuramoyl-L-alanyl-D-glutamyl-meso-2,6-diaminopimeloyl-D-alanyl-D-alanine (R05630, EC 2.7.8.13). Catalysed by phospho-N-acetylmuramoyl-pentapeptide-transferase: mraY (Thiosp_04642).
  Undecaprenyl-diphospho-N-acetylmuramoyl-L-alanyl-D-glutamyl-meso-2,6-diaminopimeloyl-D-alanyl-D-alanine <=> Undecaprenyl-diphospho-N-acetylmuramoyl-(N-acetylglucosamine)-L-alanyl-D-glutamyl-meso-2,6-diaminopimeloyl-D-alanyl-D-alanine. Undecaprenyl-diphospho-N-acetylmuramoyl-L-alanyl-D-glutamyl-meso-2,6-diaminopimeloyl-D-alanyl-D-alanine + UDP-N-acetyl-alpha-D-glucosamine <=> Undecaprenyl-diphospho-N-acetylmuramoyl-(N-acetylglucosamine)-L-alanyl-D-glutamyl-meso-2,6-diaminopimeloyl-D-alanyl-D-alanine + UDP (R05032, EC 2.4.1.227). Catalysed by UDP-N-acetylglucosamine--N-acetylmuramyl-(pentapeptide) pyrophosphoryl-undecaprenol N-acetylglucosamine transferase: murG (Thiosp_04639).
  UDP-glucose <=> D-Glucose 1-phosphate. UDP-glucose + H2O <=> UMP + D-Glucose 1-phosphate (R00287, EC 3.6.1.9). Catalysed by nucleoside triphosphate diphosphatase: mazG.
  Sucrose <=> D-Fructose. Sucrose + Amylose <=> D-Fructose + Amylose (R01823, EC 2.4.1.4). Catalysed by amylosucrase: ams (Thiosp_03459).
  UDP-glucose <=> Sucrose. UDP-glucose + D-Fructose <=> UDP + Sucrose (R00806, EC 2.4.1.13). Catalysed by sucrose synthase: mfpsA_1 (Thiosp_00203).
  UDP-glucose <=> Cellulose. UDP-glucose + Cellulose <=> UDP + Cellulose (R02889, EC 2.4.1.12). Catalysed by cellulose synthase (UDP-forming): bcsA_1 (Thiosp_00520).
  O-Succinyl-L-homoserine <=> L-Homocysteine. O-Succinyl-L-homoserine + Hydrogen sulfide <=> L-Homocysteine + Succinate (R01288, EC 2.5.1.-). Catalysed by O-succinylhomoserine sulfhydrylase: metZ (Thiosp_02563).
  Phenylacetyl-CoA <=> Phenylacetic acid. Phenylacetyl-CoA + H2O <=> Phenylacetic acid + CoA (R09840, EC 3.1.2.-). Catalysed by acyl-CoA thioesterase: paaI (Thiosp_03591).
  3-Hydroxyanthranilate <=> Cinnavalininate. 2 3-Hydroxyanthranilate + 4 Oxygen <=> Cinnavalininate + 2 Superoxide + 2 Hydrogen peroxide + 2 H+ (R02670, EC 1.11.1.21). Catalysed by catalase-peroxidase: katG_1, katG_3.
  Nicotinate D-ribonucleotide <=> Deamino-NAD+. Deamino-NAD+ + H2O <=> AMP + Nicotinate D-ribonucleotide (R03004, EC 3.6.1.9). Catalysed by nucleoside triphosphate diphosphatase: mazG.
  Nicotinate D-ribonucleotide <=> Nicotinate D-ribonucleoside. Nicotinate D-ribonucleotide + H2O <=> Nicotinate D-ribonucleoside + Orthophosphate (R03346, EC 3.1.3.5). Catalysed by 5'-nucleotidase: Thiosp_04464; 5'/3'-nucleotidase: surE; 5'-nucleotidase / UDP-sugar diphosphatase: yfkN_1, yfkN_2, yfkN_4.
  NAD+ <=> NADP+. ATP + NAD+ <=> ADP + NADP+ (R00104, EC 2.7.1.23). Catalysed by NAD+ kinase: ppnK (Thiosp_03635).
  NAD+ <=> NADP+. NADPH + NAD+ <=> NADP+ + NADH (R00112, EC 1.6.1.1). Catalysed by NAD(P) transhydrogenase: sthA (Thiosp_01030).
  NAD+ <=> NADP+. NADPH + NAD+ + H+ <=> NADP+ + NADH + H+ (R13176, EC 7.1.1.1). Catalysed by proton-translocating NAD(P)+ transhydrogenase subunit alpha: pntA_1 (Thiosp_04305), pntA_2 (Thiosp_04307); proton-translocating NAD(P)+ transhydrogenase subunit beta: pntB (Thiosp_04304).
  dGDP <=> dGTP. dGTP + Pyruvate <=> dGDP + Phosphoenolpyruvate (R01858, EC 2.7.1.40). Catalysed by pyruvate kinase: pykA, pyk.
  dGDP <=> dGMP. ATP + dGMP <=> ADP + dGDP (R02090, EC 2.7.4.8). Catalysed by guanylate kinase: gmk.
  dCDP <=> dCMP. ATP + dCMP <=> ADP + dCDP (R01665, EC 2.7.4.25). Catalysed by CMP/dCMP kinase: cmk.
  L-Alanine <=> D-Alanine (R00401, EC 5.1.1.1). Catalysed by alanine racemase: alr (Thiosp_00350).
  L-Citrulline <=> L-Arginine. L-Arginine + H2O <=> L-Citrulline + Ammonia (R00552, EC 3.5.3.6). Catalysed by arginine deiminase: arcA (Thiosp_04672).
  D-Arginine <=> 5-Guanidino-2-oxopentanoate. D-Arginine + 2-Oxo acid <=> 5-Guanidino-2-oxopentanoate + D-Amino acid (R02924, EC 2.6.1.21). Catalysed by D-alanine transaminase: dat.
  Indole <=> L-Tryptophan. L-Serine + Indole <=> L-Tryptophan + H2O (R00674, EC 4.2.1.20). Catalysed by tryptophan synthase alpha chain: trpA; tryptophan synthase beta chain: trpB_1; tryptophan synthase beta chain: trpB_2.
  Pyridoxal phosphate <=> Pyridoxamine phosphate. Pyridoxamine phosphate + H2O + Oxygen <=> Pyridoxal phosphate + Ammonia + Hydrogen peroxide (R00277, EC 1.4.3.5). Catalysed by pyridoxamine 5'-phosphate oxidase: pdxH.
  dTTP <=> dTMP. dTTP + H2O <=> dTMP + Diphosphate (R11323, EC 3.6.1.9, 3.6.1.-). Catalysed by nucleoside triphosphate diphosphatase: mazG; nucleoside triphosphate pyrophosphatase: yhdE.
  Thymidine <=> dTMP. dTMP + H2O <=> Thymidine + Orthophosphate (R01569, EC 3.1.3.5). Catalysed by 5'-nucleotidase: Thiosp_04464; 5'/3'-nucleotidase: surE; 5'-nucleotidase / UDP-sugar diphosphatase: yfkN_1, yfkN_2, yfkN_4.
  7,8-Diaminononanoate <=> 8-Amino-7-(carboxyamino)nonanoate. 7,8-Diaminononanoate + CO2 <=> 8-Amino-7-(carboxyamino)nonanoate (R12933, EC 6.3.3.3). Catalysed by dethiobiotin synthetase: bioD1.
  Biotin <=> Biotinyl-5'-AMP. ATP + Biotin <=> Diphosphate + Biotinyl-5'-AMP (R01074, EC 6.3.4.15). Catalysed by BirA family transcriptional regulator, biotin operon repressor / biotin---[acetyl-CoA-carboxylase] ligase: birA (Thiosp_03896).
  Biotinyl-5'-AMP <=> Holo-[carboxylase]. Biotinyl-5'-AMP + Apo-[carboxylase] <=> AMP + Holo-[carboxylase] (R05145, EC 6.3.4.15). Catalysed by BirA family transcriptional regulator, biotin operon repressor / biotin---[acetyl-CoA-carboxylase] ligase: birA.
  Urea <=> HCO3-. Urea + 2 H2O <=> HCO3- + 2 Ammonia (R13420, EC 3.5.1.5). Catalysed by urease subunit alpha: ureC_1 (Thiosp_01033), ureC_2 (Thiosp_02689); urease subunit beta: ureB_1 (Thiosp_01032), ureB_2 (Thiosp_02690); urease subunit gamma: ureA_1 (Thiosp_01031), ureA_2 (Thiosp_02691).

Name of this pathway: Metabolic pathways - Thiorhodovibrio litoralis
KEGG pathway tlr01100
